One subsystem of Achromobacter xylosoxidans GCA_001957065.1 (cristalzucsd/Achromobacter_xylosoxidans), a genome-scale metabolic model of Achromobacter xylosoxidans: 8 reactions and 18 genes.
The model file names no subsystems; reactions are grouped by the subsystem or pathway that their identifiers have in BiGG, VMH, KEGG or MetaCyc, so a group may be only a fragment of its pathway.

1. Glycolaldehyde dehydrogenase, EC 1.2.1.21
   Nicotinamide adenine dinucleotide + H2O + Glycolaldehyde => 2 H+ + Glycolate + Nicotinamide adenine dinucleotide - reduced  (cytoplasm)
   Genes: G_OMG76201__46__1 [OMG76201.1] or G_OMG93731__46__1 [OMG93731.1] or G_OMG93731__46__1 [OMG93731.1] or G_OMG93731__46__1 [OMG93731.1] or G_OMG87745__46__1 [OMG87745.1] or G_OMG90583__46__1 [OMG90583.1] or G_OMG83336__46__1 [OMG83336.1] or G_OMG93170__46__1 [OMG93170.1]
   Rhea 20004, 20002; KEGG R01333; MetaNetX MNXR100060

2. Formyltetrahydrofolate deformylase, EC 3.5.1.10
   10-Formyltetrahydrofolate + H2O => H+ + 5,6,7,8-Tetrahydrofolate + Formate  (cytoplasm)
   Genes: G_OMG80834__46__1 [OMG80834.1]
   Rhea 19833, 19835; KEGG R00944; MetaNetX MNXR99669

3. Glycine Cleavage System, EC 1.4.4.2, 1.8.1.4, 2.1.2.10
   Nicotinamide adenine dinucleotide + 5,6,7,8-Tetrahydrofolate + Glycine => Ammonium + 5,10-Methylenetetrahydrofolate + Nicotinamide adenine dinucleotide - reduced + CO2  (cytoplasm)
   Genes: (G_OMG89461__46__1 [OMG89461.1] and G_OMG89686__46__1 [OMG89686.1] and G_OMG81582__46__1 [OMG81582.1] and G_OMG84553__46__1 [OMG84553.1] and G_OMG92769__46__1 [OMG92769.1]) or (G_OMG83241__46__1 [OMG83241.1] and G_OMG83239__46__1 [OMG83239.1] and G_OMG83240__46__1 [OMG83240.1])
   Rhea 27760, 27759; KEGG R01221; MetaNetX MNXR100330

4. Methylenetetrahydrofolate dehydrogenase (NADP), EC 1.5.1.5
   Nicotinamide adenine dinucleotide phosphate + 5,10-Methylenetetrahydrofolate <=> 5,10-Methenyltetrahydrofolate + Nicotinamide adenine dinucleotide phosphate - reduced  (cytoplasm)
   Genes: G_OMG81577__46__1 [OMG81577.1]
   Rhea 22814, 22813; KEGG R01220; MetaNetX MNXR101749

5. Methenyltetrahydrofolate cyclohydrolase, EC 3.5.4.9, 1.5.1.15
   H2O + 5,10-Methenyltetrahydrofolate <=> 10-Formyltetrahydrofolate + H+  (cytoplasm)
   Genes: G_OMG81577__46__1 [OMG81577.1]
   Rhea 23701, 23700; KEGG R01655; MetaNetX MNXR101748

6. Tetrahydrofolate aminomethyltransferase, EC 2.1.2.10
   H2O + 5,10-Methenyltetrahydrofolate => H+ + 5-Formyltetrahydrofolate  (cytoplasm)
   Genes: G_OMG83241__46__1 [OMG83241.1]
   Rhea 34770, 34769; KEGG R02300; MetaNetX MNXR99614

7. Aminomethyltransferase, EC 2.1.2.10
   H+ + 5-Formyltetrahydrofolate => H2O + 5,10-Methenyltetrahydrofolate  (cytoplasm)
   Genes: G_OMG83241__46__1 [OMG83241.1] or G_OMG93778__46__1 [OMG93778.1]
   Rhea 34770, 34769; KEGG R02300; MetaNetX MNXR99614

8. 5,10-methylenetetrahydrofolate reductase (NADH), EC 1.5.1.20
   2 H+ + 5,10-Methylenetetrahydrofolate + Nicotinamide adenine dinucleotide - reduced => 5-Methyltetrahydrofolate + Nicotinamide adenine dinucleotide  (cytoplasm)
   Genes: G_OMG92996__46__1 [OMG92996.1]
   Rhea 19822, 19823; KEGG R07168; MetaNetX MNXR101751

Genes: G_OMG80834__46__1, G_OMG89461__46__1, G_OMG89686__46__1, G_OMG81582__46__1, G_OMG84553__46__1, G_OMG92769__46__1, G_OMG83241__46__1, G_OMG83239__46__1, G_OMG83240__46__1, G_OMG76201__46__1, G_OMG93731__46__1, G_OMG87745__46__1, G_OMG90583__46__1, G_OMG83336__46__1, G_OMG93170__46__1, G_OMG93778__46__1, G_OMG81577__46__1, G_OMG92996__46__1

Subsystem: Folate Metabolism